One subsystem of model_Cauris2020 (icakin/Candidas), a genome-scale metabolic model of an organism or community that the file does not name: 179 reactions and 145 genes (part 2 of 2).

reaction | equation | compartment | EC | gene rule | PMID
2 Acetyl-CoA => CoA + Acetoacetyl-CoA | 2 C00024_Acetyl-CoA -> C00010_CoA + C00332_Acetoacetyl-CoA | cytoplasmic | 2.3.1.9, 2.3.1.16 | XP_025334812.1 or XP_025336658.1 | -
H2O + Acetyl-CoA + Oxaloacetate => CoA + Citrate | C00024_Acetyl-CoA + C00036_Oxaloacetate + C00001 -> C00158_Citrate + C00010_CoA | cytoplasmic | 2.3.3.3, 2.3.3.1 | XP_025338521.1 | -
Citrate <=> H2O + cis-Aconitate | C00158_Citrate <-> C00417_cis-Aconitate + C00001 | cytoplasmic | 4.2.1.3 | XP_025336561.1 or XP_025338209.1 or XP_025338697.1 | -
Homoisocitrate <=> (Z)-But-1-ene-1,2,4-tricarboxylate + H2O | C05662_Homoisocitrate <-> C04002_(Z)-But-1-ene-1,2,4-tricarboxylate + C00001 | cytoplasmic | 4.2.1.114, 4.2.1.36 | XP_025338259.1 | -
Protoanemonin + H2O <=> cis-Acetylacrylate | C07090_Protoanemonin + C00001 <-> C07091_cis-Acetylacrylate | cytoplasmic | 3.1.1.45 | XP_025337424.1 | -
O-Phospho-L-serine + H2O => L-Serine + Orthophosphate | C01005_O-Phospho-L-serine + C00001 -> C00065_L-Serine + C00009_Orthophosphate | cytoplasmic | 3.1.3.3 | XP_025338986.1 | -
L-Serine + 5,6,7,8-Tetrahydromethanopterin <=> 5,10-Methylenetetrahydromethanopterin + Glycine + H2O | C01217_5,6,7,8-Tetrahydromethanopterin + C00065_L-Serine <-> C04377_5,10-Methylenetetrahydromethanopterin + C00037_Glycine + C00001 | cytoplasmic | 2.1.2.1 | XP_025337057.1 or XP_025337781.1 | -
2,6-Dihydroxypseudooxynicotine <=> 2,6-Dihydroxy-N-methylmyosmine + H2O | C15986_2,6-Dihydroxypseudooxynicotine <-> C16151_2,6-Dihydroxy-N-methylmyosmine + C00001 | cytoplasmic | - | - | -
L-Aspartate 4-semialdehyde + Pyruvate <=> (2S,4S)-4-Hydroxy-2,3,4,5-tetrahydrodipicolinate + H2O | C00441_L-Aspartate 4-semialdehyde + C00022_Pyruvate <-> C20258_(2S,4S)-4-Hydroxy-2,3,4,5-tetrahydrodipicolinate + C00001 | cytoplasmic | 4.3.3.7 | XP_025338062.1 | -
Acetaldehyde + NAD+ + H2O => Acetate + NADH + H+ | C00084_Acetaldehyde + C00003_NAD+ + C00001 -> C00004_NADH + C00080_H+ + C00033_Acetate | cytoplasmic | 1.2.1.3 | XP_025336016.1 or XP_025338982.1 | -
D-Glucono-1,5-lactone 6-phosphate + H2O => 6-Phospho-D-gluconate | C01236_D-Glucono-1,5-lactone 6-phosphate + C00001 -> C00345_6-Phospho-D-gluconate | cytoplasmic | 3.1.1.31 | XP_025336974.1 or XP_025337802.1 | -
6-Phospho-D-gluconate + NADP+ => D-Ribulose 5-phosphate + CO2 + NADPH + H+ | C00006_NADP+ + C00345_6-Phospho-D-gluconate -> C00005_NADPH + C00080_H+ + C00199_D-Ribulose 5-phosphate + C00011 | cytoplasmic | 1.1.1.44, 1.1.1.351 | XP_025337440.1 | -
Urea <=> Cyanamide + H2O | C00086_Urea <-> C01566_Cyanamide + C00001 | cytoplasmic | 4.2.1.69 | XP_025337853.1 | -
L-Rhamnono-1,4-lactone + H2O <=> L-Rhamnonate | C02991_L-Rhamnono-1,4-lactone + C00001 <-> C01934_L-Rhamnonate | cytoplasmic | 3.1.1.65 | XP_025339538.1 | -
L-Rhamnonate <=> 2-Dehydro-3-deoxy-L-rhamnonate + H2O | C01934_L-Rhamnonate <-> C03979_2-Dehydro-3-deoxy-L-rhamnonate + C00001 | cytoplasmic | 1.14.14.81 | XP_025339542.1 | -
(S)-Malate <=> Fumarate + H2O | C00149_(S)-Malate <-> C00122_Fumarate + C00001 | cytoplasmic | 4.2.1.2 | XP_025336393.1 | -
Ethylene oxide + H2O <=> Ethylene glycol | C06548_Ethylene oxide + C00001 <-> C01380_Ethylene glycol | cytoplasmic | 3.3.2.10 | - | -
2,5-Dichloro-carboxymethylenebut-2-en-4-olide + H2O <=> 2,5-Dichloro-4-oxohex-2-enedioate | C12834_2,5-Dichloro-carboxymethylenebut-2-en-4-olide + C00001 <-> C12835_2,5-Dichloro-4-oxohex-2-enedioate | cytoplasmic | 3.1.1.45 | XP_025337424.1 | -
4-Nitrophenyl phosphate + H2O => 4-Nitrophenol + Orthophosphate | C03360_4-Nitrophenyl phosphate + C00001 -> C00870_4-Nitrophenol + C00009_Orthophosphate | cytoplasmic | 3.1.3.1, 3.1.3.2, 3.1.3.41 | XP_025339290.1 or XP_025339461.1 | -
5,10-Methylenetetrahydrofolate + Glycine + H2O <=> Tetrahydrofolate + L-Serine | C00037_Glycine + C00143_5,10-Methylenetetrahydrofolate + C00001 <-> C00101_Tetrahydrofolate + C00065_L-Serine | cytoplasmic | 2.1.2.1 | XP_025337057.1 or XP_025337781.1 | -
Acrylic acid + Ammonia => Acrylamide + H2O | C01659_Acrylamide + C00001 -> C00511_Acrylic acid + C00014_Ammonia | cytoplasmic | 3.5.1.4 | XP_025335683.1 or XP_025335694.1 | -
Succinate semialdehyde + NAD+ + H2O => Succinate + NADH + H+ | C00232_Succinate semialdehyde + C00003_NAD+ + C00001 -> C00004_NADH + C00042_Succinate + C00080_H+ | cytoplasmic | 1.2.1.24, 1.2.1.16 | XP_025335906.1 or XP_025338598.1 | -
3-Chloro-2-methyldienelactone + H2O <=> 3-Chloro-2-methylmaleylacetate | C18309_3-Chloro-2-methyldienelactone + C00001 <-> C18310_3-Chloro-2-methylmaleylacetate | cytoplasmic | 3.1.1.45 | XP_025337424.1 | -
4 Porphobilinogen + H2O => Hydroxymethylbilane + 4 Ammonia | 4 C00931_Porphobilinogen + C00001 -> 4 C00014_Ammonia + C01024_Hydroxymethylbilane | cytoplasmic | 2.5.1.61 | XP_025334821.1 | -
Benzamide + H2O => Benzoate + Ammonia | C09815_Benzamide + C00001 -> C00014_Ammonia + C00180_Benzoate | cytoplasmic | 3.5.1.4 | XP_025335683.1 or XP_025335694.1 | -
2-Chloro-5-methyl-cis-dienelactone + H2O <=> 2-Chloro-5-methylmaleylacetate | C18304_2-Chloro-5-methyl-cis-dienelactone + C00001 <-> C18305_2-Chloro-5-methylmaleylacetate | cytoplasmic | 3.1.1.45 | XP_025337424.1 | -
cis-2-Chloro-4-carboxymethylenebut-2-en-1,4-olide + H2O <=> 2-Chloromaleylacetate | C04706_cis-2-Chloro-4-carboxymethylenebut-2-en-1,4-olide + C00001 <-> C06329_2-Chloromaleylacetate | cytoplasmic | 3.1.1.45 | XP_025337424.1 | -
(R)-2-Hydroxybutane-1,2,4-tricarboxylate <=> (Z)-But-1-ene-1,2,4-tricarboxylate + H2O | C01251_(R)-2-Hydroxybutane-1,2,4-tricarboxylate <-> C04002_(Z)-But-1-ene-1,2,4-tricarboxylate + C00001 | cytoplasmic | 4.2.1.114 | XP_025338209.1 | -
Sedoheptulose 1,7-bisphosphate + H2O => Sedoheptulose 7-phosphate + Orthophosphate | C00447_Sedoheptulose 1,7-bisphosphate + C00001 -> C05382_Sedoheptulose 7-phosphate + C00009_Orthophosphate | cytoplasmic | 3.1.3.11 | XP_025336073.1 or XP_025337001.1 or XP_025337151.1 or XP_025337899.1 or XP_025337921.1 or XP_025338194.1 | -
Allantoate + H2O <=> (S)-Ureidoglycolate + Urea | C00499_Allantoate + C00001 <-> C00086_Urea + C00603_(S)-Ureidoglycolate | cytoplasmic | 3.5.3.4 | XP_025336495.1 | -
2,3,5-Trichlorodienelactone + H2O <=> 2,3,5-Trichloromaleylacetate | C18242_2,3,5-Trichlorodienelactone + C00001 <-> C18243_2,3,5-Trichloromaleylacetate | cytoplasmic | 3.1.1.45 | XP_025337424.1 | -
Isocitrate <=> H2O + cis-Aconitate | C00311_Isocitrate <-> C00417_cis-Aconitate + C00001 | cytoplasmic | 2.7.1.53 | XP_025335695.1 | -
Allantoate + H2O => (S)-Ureidoglycine + Ammonia + CO2 | C00499_Allantoate + C00001 -> C00014_Ammonia + C02091_(S)-Ureidoglycine + C00011 | cytoplasmic | 3.5.3.9 | - | -
(S)-Allantoin + H2O <=> Allantoate | C02350_(S)-Allantoin + C00001 <-> C00499_Allantoate | cytoplasmic | 3.5.2.5 | XP_025335362.1 | -
ATP + L-Aspartate => ADP + 4-Phospho-L-aspartate | C00049_L-Aspartate + C00002_ATP -> C00008_ADP + C03082_4-Phospho-L-aspartate | cytoplasmic | 2.7.2.4 | XP_025339019.1 | -
ATP + alpha-D-Glucose => ADP + alpha-D-Glucose 6-phosphate | C00267_alpha-D-Glucose + C00002_ATP -> C00008_ADP + C00668_alpha-D-Glucose 6-phosphate | cytoplasmic | 2.7.1.2, 2.7.1.1 | XP_025337058.1 or XP_025337633.1 or XP_025337831.1 | -
alpha-D-Glucose 6-phosphate <=> beta-D-Glucose 6-phosphate | C00668_alpha-D-Glucose 6-phosphate <-> C01172_beta-D-Glucose 6-phosphate | cytoplasmic | 5.3.1.9, 5.1.3.15 | XP_025334866.1 or XP_025337137.1 | -
NADP+ + beta-D-Glucose 6-phosphate => NADPH + H+ + D-Glucono-1,5-lactone 6-phosphate | C01172_beta-D-Glucose 6-phosphate + C00006_NADP+ -> C00005_NADPH + C01236_D-Glucono-1,5-lactone 6-phosphate + C00080_H+ | cytoplasmic | 1.1.1.363 | XP_025334378.1 | -
D-Glucose 1-phosphate <=> alpha-D-Glucose 6-phosphate | C00103_D-Glucose 1-phosphate <-> C00668_alpha-D-Glucose 6-phosphate | cytoplasmic | 5.4.2.2, 5.4.2.5 | XP_025334659.1 or XP_025337550.1 | -
4-Aminobutanoate + Pyruvate <=> Succinate semialdehyde + L-Alanine | C00334_4-Aminobutanoate + C00022_Pyruvate <-> C00232_Succinate semialdehyde + C00041_L-Alanine | cytoplasmic | 2.6.1.96 | - | -
4-Aminobutanoate + 2-Oxoglutarate <=> Succinate semialdehyde + L-Glutamate | C00026_2-Oxoglutarate + C00334_4-Aminobutanoate <-> C00232_Succinate semialdehyde + C00025_L-Glutamate | cytoplasmic | 2.6.1.19 | XP_025334557.1 or XP_025334918.1 | -
O-Phospho-L-serine + 2-Oxoglutarate <=> 3-Phosphonooxypyruvate + L-Glutamate | C01005_O-Phospho-L-serine + C00026_2-Oxoglutarate <-> C03232_3-Phosphonooxypyruvate + C00025_L-Glutamate | cytoplasmic | 2.6.1.52 | XP_025338970.1 | -
L-Glutamate => 4-Aminobutanoate + CO2 | C00025_L-Glutamate -> C00334_4-Aminobutanoate + C00011 | cytoplasmic | 4.1.1.15 | XP_025338113.1 or XP_025338709.1 | -
L-Aspartate + 2-Oxoglutarate <=> Oxaloacetate + L-Glutamate | C00049_L-Aspartate + C00026_2-Oxoglutarate <-> C00036_Oxaloacetate + C00025_L-Glutamate | cytoplasmic | 2.6.1.1 | - | -
4-Carboxy-4-hydroxy-2-oxoadipate <=> Oxaloacetate + Pyruvate | C04115_4-Carboxy-4-hydroxy-2-oxoadipate <-> C00036_Oxaloacetate + C00022_Pyruvate | cytoplasmic | 1.8.1.3 | - | -
L-Threonine => Glycine + Acetaldehyde | C00188_L-Threonine -> C00037_Glycine + C00084_Acetaldehyde | cytoplasmic | 4.1.2.48, 4.1.2.5 | XP_025335803.1 or XP_025336015.1 | -
O-Acetyl-L-serine + Hydrogen sulfide => L-Cysteine + Acetate | C00283_Hydrogen sulfide + C00979_O-Acetyl-L-serine -> C00097_L-Cysteine + C00033_Acetate | cytoplasmic | 2.5.1.65, 2.5.1.47 | XP_025334605.1 | -
Oxalosuccinate => 2-Oxoglutarate + CO2 | C05379_Oxalosuccinate -> C00026_2-Oxoglutarate + C00011 | cytoplasmic | 1.1.1.42 | XP_025335034.1 or XP_025338902.1 | -
Formate + NAD+ => H+ + CO2 + NADH | C00058_Formate + C00003_NAD+ -> C00004_NADH + C00080_H+ + C00011 | cytoplasmic | 1.17.1.9 | XP_025338552.1 | -
2,4,5-Trichloro-2,5-cyclohexadiene-1-ol <=> 2,5-Dichlorophenol + Hydrochloric acid | C06598_2,4,5-Trichloro-2,5-cyclohexadiene-1-ol <-> C06602_2,5-Dichlorophenol + C01327_Hydrochloric acid | cytoplasmic | - | - | -
2-Chloro-2,5-dihydro-5-oxofuran-2-acetate <=> cis-4-Carboxymethylenebut-2-en-4-olide + Hydrochloric acid | C04522_2-Chloro-2,5-dihydro-5-oxofuran-2-acetate <-> C04431_cis-4-Carboxymethylenebut-2-en-4-olide + C01327_Hydrochloric acid | cytoplasmic | - | - | -
1,2,4-Trichlorobenzene + Hydrochloric acid <=> 1,3,4,6-Tetrachloro-1,4-cyclohexadiene | C06594_1,2,4-Trichlorobenzene + C01327_Hydrochloric acid <-> C06597_1,3,4,6-Tetrachloro-1,4-cyclohexadiene | cytoplasmic | - | - | -
Isocitrate <=> H2O + cis-Aconitate | C00311_Isocitrate <-> C00001 + C00417_cis-Aconitate | peroxisome | - | - | -
H2O + Acetyl-CoA + Oxaloacetate => CoA + Citrate | C00036_Oxaloacetate + C00001 + C00024_Acetyl-CoA -> C00010_CoA + C00158_Citrate | peroxisome | 2.3.3.3, 2.3.3.1 | XP_025338521.1 | -
Citrate <=> H2O + cis-Aconitate | C00158_Citrate <-> C00001 + C00417_cis-Aconitate | peroxisome | 4.2.1.3 | XP_025336561.1 or XP_025338209.1 or XP_025338697.1 | -
H2O + Acetyl-CoA + Glyoxylate => CoA + (S)-Malate | C00048_Glyoxylate + C00001 + C00024_Acetyl-CoA -> C00149_(S)-Malate + C00010_CoA | peroxisome | 2.3.3.9 | XP_025338759.1 | -
NAD+ + (S)-Malate <=> NADH + Oxaloacetate + H+ | C00003_NAD+ + C00149_(S)-Malate <-> C00036_Oxaloacetate + C00004_NADH + C00080_H+ | peroxisome | 1.1.1.37 | XP_025337734.1 | -
Glyoxylate + NADPH + H+ => Glycolate + NADP+ | C00048_Glyoxylate + C00005_NADPH + C00080_H+ -> C00006_NADP+ + C00160_Glycolate | peroxisome | 1.1.1.79 | XP_025338347.1 or XP_025338697.1 or XP_025339066.1 or XP_025339087.1 | -
Ethanol + NAD+ <=> Acetaldehyde + NADH + H+ | C00469_Ethanol + C00003_NAD+ <-> C00080_H+ + C00084_Acetaldehyde + C00004_NADH | mitochondria | 1.1.1.1 | XP_025334651.1 or XP_025334696.1 or XP_025338626.1 or XP_025339406.1 | -
NAD+ + (S)-Malate <=> NADH + Oxaloacetate + H+ | C00149_(S)-Malate + C00003_NAD+ <-> C00080_H+ + C00036_Oxaloacetate + C00004_NADH | mitochondria | 1.1.1.37 | XP_025337734.1 | -
Phenylacetaldehyde + NAD+ + H2O <=> Phenylacetic acid + NADH + H+ | C00601_Phenylacetaldehyde + C00001 + C00003_NAD+ <-> C07086_Phenylacetic acid + C00080_H+ + C00004_NADH | mitochondria | 1.2.1.5 | - | -
5-Methyltetrahydrofolate + NAD+ <=> 5,10-Methylenetetrahydrofolate + NADH + H+ | C00440_5-Methyltetrahydrofolate + C00003_NAD+ <-> C00080_H+ + C00143_5,10-Methylenetetrahydrofolate + C00004_NADH | mitochondria | 1.5.1.20 | XP_025334825.1 or XP_025336881.1 | -
ATP + Pyruvate + H+ + HCO3- <=> Orthophosphate + ADP + Oxaloacetate | C00002_ATP + C00080_H+ + C00288_HCO3- + C00022_Pyruvate <-> C00008_ADP + C00009_Orthophosphate + C00036_Oxaloacetate | mitochondria | 6.4.1.1 | XP_025337036.1 | -
ATP + Succinate + CoA <=> ADP + Orthophosphate + Succinyl-CoA | C00002_ATP + C00010_CoA + C00042_Succinate <-> C00008_ADP + C00091_Succinyl-CoA + C00009_Orthophosphate | mitochondria | 6.2.1.5 | XP_025335122.1 | -
H2O + Acetyl-CoA + Oxaloacetate => CoA + Citrate | C00001 + C00036_Oxaloacetate + C00024_Acetyl-CoA -> C00158_Citrate + C00010_CoA | mitochondria | 2.3.3.16, 2.3.3.3, 2.3.3.1 | XP_025338521.1 | -
Pyruvate + CoA + NAD+ => Acetyl-CoA + CO2 + NADH + H+ | C00003_NAD+ + C00010_CoA + C00022_Pyruvate -> C00011 + C00080_H+ + C00004_NADH + C00024_Acetyl-CoA | mitochondria | 1.2.4.1, 2.3.1.12, 1.8.1.4 | XP_025335031.1 or XP_025335837.1 or XP_025337042.1 or XP_025337774.1 | -
Isocitrate + NADP+ <=> 2-Oxoglutarate + CO2 + NADPH + H+ | C00311_Isocitrate + C00006_NADP+ <-> C00005_NADPH + C00011 + C00080_H+ + C00026_2-Oxoglutarate | mitochondria | 1.1.1.42 | XP_025335034.1 or XP_025338902.1 | -
5,10-Methylenetetrahydrofolate + NADP+ <=> 5,10-Methenyltetrahydrofolate + NADPH | C00006_NADP+ + C00143_5,10-Methylenetetrahydrofolate <-> C00005_NADPH + C00445_5,10-Methenyltetrahydrofolate | mitochondria | 1.5.1.5 | XP_025336961.1 or XP_025338543.1 | -
Isocitrate + NADP+ <=> Oxalosuccinate + NADPH + H+ | C00311_Isocitrate + C00006_NADP+ <-> C00005_NADPH + C00080_H+ + C05379_Oxalosuccinate | mitochondria | 1.1.1.42 | XP_025335034.1 or XP_025338902.1 | -
Acetaldehyde + NADP+ + H2O <=> Acetate + NADPH + H+ | C00001 + C00084_Acetaldehyde + C00006_NADP+ <-> C00005_NADPH + C00033_Acetate + C00080_H+ | mitochondria | 1.2.1.5 | - | -
Phenylacetaldehyde + NADP+ + H2O <=> Phenylacetic acid + NADPH + H+ | C00601_Phenylacetaldehyde + C00001 + C00006_NADP+ <-> C07086_Phenylacetic acid + C00005_NADPH + C00080_H+ | mitochondria | 1.2.1.5 | - | -
Phenylacetic acid + [Reduced NADPH---hemoprotein reductase] + Oxygen <=> 2-Hydroxyphenylacetate + [Oxidized NADPH---hemoprotein reductase] + H2O | C07086_Phenylacetic acid + C03024_[Reduced NADPH---hemoprotein reductase] + C00007_Oxygen + 2 C00080_H+ <-> C00001 + C03161_[Oxidized NADPH---hemoprotein reductase] + C05852_2-Hydroxyphenylacetate | mitochondria | 1.14.14.54 | - | -
Acetaldehyde + NAD+ + H2O => Acetate + NADH + H+ | C00001 + C00003_NAD+ + C00084_Acetaldehyde -> C00033_Acetate + C00080_H+ + C00004_NADH | mitochondria | 1.2.1.5, 1.2.1.3 | XP_025336016.1 or XP_025338982.1 | -
ATP + Acetyl-CoA + H+ + HCO3- => Orthophosphate + ADP + Malonyl-CoA | C00002_ATP + C00080_H+ + C00288_HCO3- + C00024_Acetyl-CoA -> C00008_ADP + C00083_Malonyl-CoA + C00009_Orthophosphate | mitochondria | 6.4.1.2 | XP_025335068.1 | -
5,10-Methenyltetrahydrofolate + H2O <=> 10-Formyltetrahydrofolate + H+ | C00001 + C00445_5,10-Methenyltetrahydrofolate <-> C00080_H+ + C00234_10-Formyltetrahydrofolate | mitochondria | 3.5.4.9 | XP_025336961.1 or XP_025338543.1 | -
Citrate <=> H2O + cis-Aconitate | C00158_Citrate <-> C00001 + C00417_cis-Aconitate | mitochondria | 4.2.1.3 | XP_025336561.1 or XP_025338209.1 or XP_025338697.1 | -
5,10-Methylenetetrahydrofolate + Glycine + H2O <=> Tetrahydrofolate + L-Serine | C00037_Glycine + C00001 + C00143_5,10-Methylenetetrahydrofolate <-> C00065_L-Serine + C00101_Tetrahydrofolate | mitochondria | 2.1.2.1 | XP_025337057.1 or XP_025337781.1 | -
Isocitrate <=> H2O + cis-Aconitate | C00311_Isocitrate <-> C00001 + C00417_cis-Aconitate | mitochondria | 2.7.1.53 | XP_025335695.1 | -
Oxalosuccinate => 2-Oxoglutarate + CO2 | C05379_Oxalosuccinate -> C00011 + C00026_2-Oxoglutarate | mitochondria | 1.1.1.42 | XP_025335034.1 or XP_025338902.1 | -
L-Alanine + 2-Oxoglutarate <=> Pyruvate + L-Glutamate | C00041_L-Alanine + C00026_2-Oxoglutarate <-> C00025_L-Glutamate + C00022_Pyruvate | mitochondria | 2.6.1.2 | XP_025338220.1 | -
L-Aspartate + 2-Oxoglutarate <=> Oxaloacetate + L-Glutamate | C00049_L-Aspartate + C00026_2-Oxoglutarate <-> C00025_L-Glutamate + C00036_Oxaloacetate | mitochondria | 2.6.1.1 | - | -
2-Oxoglutarate + CoA + NAD+ => Succinyl-CoA + CO2 + NADH + H+ | C00003_NAD+ + C00010_CoA + C00026_2-Oxoglutarate -> C00011 + C00091_Succinyl-CoA + C00080_H+ + C00004_NADH | mitochondria | 1.2.4.2, 1.8.1.4 | XP_025335031.1 or XP_025335293.1 or XP_025337447.1 | -
FADH2 + Crotonoyl-CoA => Butanoyl-CoA + FAD | C00877_Crotonoyl-CoA + C01352_FADH2 -> C00136_Butanoyl-CoA + C00016_FAD | cytoplasmic | 1.3.8.1, 1.3.8.7, 1.3.3.6 | XP_025334709.1 or XP_025338244.1 or XP_025338245.1 | -
2-Phospho-D-glycerate <=> 3-Phospho-D-glycerate | C00631_2-Phospho-D-glycerate <-> C00197_3-Phospho-D-glycerate | cytoplasmic | 5.4.2.12, 5.4.2.11 | XP_025339156.1 or XP_025339362.1 | -
ATP + Glycerone => ADP + Glycerone phosphate | C00184_Glycerone + C00002_ATP -> C00008_ADP + C00111_Glycerone phosphate | mitochondria | 2.7.1.29 | XP_025336550.1 | -
Isocitrate + NAD+ => 2-Oxoglutarate + CO2 + NADH + H+ | C00003_NAD+ + C00311_Isocitrate -> C00011 + C00080_H+ + C00026_2-Oxoglutarate + C00004_NADH | mitochondria | 1.1.1.41 | XP_025338627.1 or XP_025339287.1 | -
(S)-Malate + NAD+ => Pyruvate + CO2 + NADH + H+ | C00003_NAD+ + C00149_(S)-Malate -> C00004_NADH + C00022_Pyruvate + C00080_H+ + C00011 | cytoplasmic | 1.1.1.39 | XP_025337297.1 | -
(S)-Malate + NAD+ => Pyruvate + CO2 + NADH + H+ | C00149_(S)-Malate + C00003_NAD+ -> C00011 + C00080_H+ + C00022_Pyruvate + C00004_NADH | mitochondria | 1.1.1.38 | XP_025337297.1 | -
Isocitrate => Succinate + Glyoxylate | C00311_Isocitrate -> C00042_Succinate + C00048_Glyoxylate | peroxisome | 4.1.3.1 | XP_025339159.1 | -
Isocitrate + NAD+ => 2-Oxoglutarate + CO2 + NADH + H+ | C00003_NAD+ + C00311_Isocitrate -> C00026_2-Oxoglutarate + C00004_NADH + C00080_H+ + C00011 | cytoplasmic | 1.1.1.286, 1.1.1.41 | XP_025338627.1 or XP_025339287.1 | -
D-Allose 6-phosphate <=> D-Allulose 6-phosphate | C02962_D-Allose 6-phosphate <-> C18096_D-Allulose 6-phosphate | cytoplasmic | 5.3.1.6 | XP_025335506.1 | -
2 5-Aminolevulinate => Porphobilinogen + 2 H2O | 2 C00430_5-Aminolevulinate -> C00931_Porphobilinogen + 2 C00001 | cytoplasmic | 4.2.1.24 | XP_025339365.1 | -
2 S-Adenosyl-L-methionine + Uroporphyrinogen III <=> 2 S-Adenosyl-L-homocysteine + Precorrin 2 | C01051_Uroporphyrinogen III + 2 C00019_S-Adenosyl-L-methionine <-> C02463_Precorrin 2 + 2 C00021_S-Adenosyl-L-homocysteine | cytoplasmic | 2.1.1.107 | XP_025337598.1 | -
Parapyruvate <=> 2 Pyruvate | C06033_Parapyruvate <-> 2 C00022_Pyruvate | peroxisome | 4.1.3.17 | - | -

Subsystem: Microbial metabolism in diverse environments